Metabolic pathways - Devosia rhizoryzae (part 7 of 7)
KEGG pathway drh01100
Organism: Devosia rhizoryzae (Prokaryotes > Bacteria > Alphaproteobacteria > Devosia)
Projected from a reference pathway through KEGG orthologs, so not all of it need apply to this organism.

[Further reactions]
* R-S-Glutathione <=> R-S-Cysteinylglycine. R-S-Glutathione + H2O <=> R-S-Cysteinylglycine + L-Glutamate (R03916, EC 2.3.2.2). Catalysed by gamma-glutamyltranspeptidase / glutathione hydrolase: JI748_11200.
* R-S-Cysteinylglycine <=> S-Substituted L-cysteine. R-S-Cysteinylglycine + H2O <=> S-Substituted L-cysteine + Glycine (R04951, EC 3.4.11.1, 3.4.11.2). Catalysed by leucyl aminopeptidase: JI748_12400; aminopeptidase N: pepN.
* Glutathione disulfide <=> Glutathione. 2 Glutathione + NADP+ <=> Glutathione disulfide + NADPH + H+ (R00115, EC 1.8.1.7). Catalysed by glutathione reductase (NADPH): gor (JI748_08780).
* Glutathione <=> 5-Oxoproline + Cys-Gly. Glutathione <=> Cys-Gly + 5-Oxoproline (R11861, EC 4.3.2.7). Catalysed by glutathione-specific gamma-glutamylcyclotransferase: JI748_16890, JI748_16930.
* Glutathione disulfide <=> Glutathione. 2 Glutathione + ROOH <=> Glutathione disulfide + H2O + ROH (R12578, EC 1.11.1.27). Catalysed by glutaredoxin/glutathione-dependent peroxiredoxin: JI748_10150.
* L-Fucose <=> L-Fucono-1,5-lactone. L-Fucose + NAD+ <=> L-Fucono-1,5-lactone + NADH + H+ (R08926, EC 1.1.1.122). Catalysed by D-threo-aldose 1-dehydrogenase: JI748_16410.
* 4-Hydroxy-2-oxoglutarate <=> Glyoxylate. 4-Hydroxy-2-oxoglutarate <=> Pyruvate + Glyoxylate (R00470, EC 4.1.3.42). Catalysed by 2-dehydro-3-deoxyphosphogluconate aldolase / (4S)-4-hydroxy-2-oxoglutarate aldolase: eda.
* ITP <=> IMP. ITP + H2O <=> IMP + Diphosphate (R00720, EC 3.6.1.66). Catalysed by XTP/dITP diphosphohydrolase: rdgB; nucleoside triphosphate diphosphatase: mazG.
* ITP <=> IDP. ATP + IDP <=> ADP + ITP (R00722, EC 2.7.4.6). Catalysed by nucleoside-diphosphate kinase: ndk.
* Ethanol <=> Acetaldehyde. Ethanol + NAD+ <=> Acetaldehyde + NADH + H+ (R00754, EC 1.1.1.1). Catalysed by S-(hydroxymethyl)glutathione dehydrogenase / alcohol dehydrogenase: JI748_05275.
* Mannitol <=> D-Fructose. Mannitol + NAD+ <=> D-Fructose + NADH + H+ (R00868, EC 1.1.1.67). Catalysed by mannitol 2-dehydrogenase: JI748_12960.
* Dolichyl phosphate D-mannose <=> GDP-mannose + Dolichyl phosphate. GDP-mannose + Dolichyl phosphate <=> GDP + Dolichyl phosphate D-mannose (R01009, EC 2.4.1.83). Catalysed by dolichol-phosphate mannosyltransferase: JI748_00690.
* D-Ribose <=> D-Ribose 5-phosphate. ATP + D-Ribose <=> ADP + D-Ribose 5-phosphate (R01051, EC 2.7.1.15). Catalysed by ribokinase: JI748_14145.
* O-Acetyl-L-homoserine <=> L-Homocysteine. O-Acetyl-L-homoserine + Hydrogen sulfide <=> L-Homocysteine + Acetate (R01287, EC 2.5.1.49). Catalysed by O-acetylhomoserine (thiol)-lyase: JI748_09610.
* Acyl-[acyl-carrier protein] <=> trans-2,3-Dehydroacyl-[acyl-carrier protein]. Acyl-[acyl-carrier protein] + NADP+ <=> trans-2,3-Dehydroacyl-[acyl-carrier protein] + NADPH + H+ (R01404, EC 1.3.1.10). Catalysed by enoyl-[acyl-carrier protein] reductase I: JI748_09870.
* 5-Methylcytosine <=> Thymine. 5-Methylcytosine + H2O <=> Thymine + Ammonia (R01411, EC 3.5.4.1). Catalysed by cytosine/creatinine deaminase: JI748_11120.
* 1,4-beta-D-Xylan <=> D-Xylose. D-Xylose + 1,4-beta-D-Xylan <=> 1,4-beta-D-Xylan + H2O (R01433, EC 3.2.1.37). Catalysed by xylan 1,4-beta-xylosidase: JI748_14785.
* D-Xylose <=> D-Xylonolactone. D-Xylose + NAD+ <=> D-Xylonolactone + NADH + H+ (R01429, EC 1.1.1.175). Catalysed by D-xylose 1-dehydrogenase: JI748_12235.
* D-Xylonate <=> 2-Dehydro-3-deoxy-D-xylonate. D-Xylonate <=> 2-Dehydro-3-deoxy-D-xylonate + H2O (R02429, EC 4.2.1.82). Catalysed by xylonate dehydratase: JI748_05870.
* D-Xylose <=> D-Xylulose (R01432, EC 5.3.1.5). Catalysed by xylose isomerase: JI748_00115, xylA.
* D-Xylose <=> Xylitol. Xylitol + Oxygen <=> D-Xylose + Hydrogen peroxide (R07152, EC 1.1.3.41). Catalysed by alditol oxidase: JI748_05300.
* Cob(I)alamin <=> Cobamide coenzyme. ATP + Cob(I)alamin <=> Triphosphate + Cobamide coenzyme (R01492, EC 2.5.1.17). Catalysed by cob(I)alamin adenosyltransferase: JI748_16955; cob(I)alamin adenosyltransferase: cobO.
* Deoxycytidine <=> dCMP. dCMP + H2O <=> Deoxycytidine + Orthophosphate (R01664, EC 3.1.3.5, 3.1.3.89). Catalysed by 5'/3'-nucleotidase: surE; 5'-nucleotidase: JI748_09920; 5'-nucleotidase / UDP-sugar diphosphatase: JI748_02050.
* Pyridoxal <=> Pyridoxine. Pyridoxine + NADP+ <=> Pyridoxal + NADPH + H+ (R01708, EC 1.1.1.65). Catalysed by pyridoxine 4-dehydrogenase: JI748_17200.
* Pyridoxal <=> Pyridoxamine. Pyridoxamine + H2O + Oxygen <=> Pyridoxal + Ammonia + Hydrogen peroxide (R01710, EC 1.4.3.5). Catalysed by pyridoxamine 5'-phosphate oxidase: pdxH.
* Pyridoxal <=> Pyridoxine. Pyridoxine + Oxygen <=> Pyridoxal + Hydrogen peroxide (R01711, EC 1.4.3.5). Catalysed by pyridoxamine 5'-phosphate oxidase: pdxH.
* (R)-S-Lactoylglutathione <=> (R)-Lactate. (R)-S-Lactoylglutathione + H2O <=> Glutathione + (R)-Lactate (R01736, EC 3.1.2.6). Catalysed by hydroxyacylglutathione hydrolase: gloB (JI748_16865).
* O-Acetyl-L-homoserine <=> L-Homoserine. Acetyl-CoA + L-Homoserine <=> CoA + O-Acetyl-L-homoserine (R01776, EC 2.3.1.31). Catalysed by homoserine O-succinyltransferase/O-acetyltransferase: JI748_04420.
* Quinate <=> 3-Dehydroquinate. Quinate + NAD+ <=> 3-Dehydroquinate + NADH + H+ (R01872, EC 1.1.1.24). Catalysed by quinate/shikimate dehydrogenase (NAD+): JI748_03145.
* D-Glucosamine <=> D-Glucosamine 6-phosphate. ATP + D-Glucosamine <=> ADP + D-Glucosamine 6-phosphate (R01961, EC 2.7.1.8). Catalysed by glucosamine kinase: JI748_10430.
* O-Acetyl-L-homoserine <=> L-Homocysteine. O-Acetyl-L-homoserine + Thiosulfate + Thioredoxin + H+ <=> L-Homocysteine + Sulfite + Thioredoxin disulfide + Acetate (R02026). Catalysed by O-acetylhomoserine (thiol)-lyase: JI748_09610.
* Imidazole-4-acetaldehyde <=> Imidazole-4-acetate. Imidazole-4-acetaldehyde + NAD+ + H2O <=> Imidazole-4-acetate + NADH + H+ (R04065, EC 1.2.1.3). Catalysed by aldehyde dehydrogenase (NAD+): JI748_11740, JI748_12490.
* Nicotinamide-beta-riboside <=> Nicotinamide. Nicotinamide-beta-riboside + Orthophosphate <=> Nicotinamide + alpha-D-Ribose 1-phosphate (R02294, EC 2.4.2.1). Catalysed by purine-nucleoside phosphorylase: deoD.
* Nicotinamide-beta-riboside <=> Nicotinamide D-ribonucleotide. Nicotinamide D-ribonucleotide + H2O <=> Nicotinamide-beta-riboside + Orthophosphate (R02323, EC 3.1.3.5). Catalysed by 5'/3'-nucleotidase: surE; 5'-nucleotidase / UDP-sugar diphosphatase: JI748_02050.
* Nicotinamide D-ribonucleotide <=> NAD+. NAD+ + H2O <=> AMP + Nicotinamide D-ribonucleotide (R00103, EC 3.6.1.22, 3.6.1.9). Catalysed by NAD+ diphosphatase: nudC; nucleoside triphosphate diphosphatase: mazG.
* Nicotinamide D-ribonucleotide <=> NAD+. ATP + Nicotinamide D-ribonucleotide <=> Diphosphate + NAD+ (R00137, EC 2.7.7.18). Catalysed by nicotinate-nucleotide adenylyltransferase: JI748_16215.
* Nicotinamide D-ribonucleotide <=> Nicotinate D-ribonucleotide. Nicotinamide D-ribonucleotide + H2O <=> Nicotinate D-ribonucleotide + Ammonia (R02322, EC 3.5.1.42). Catalysed by nicotinamide-nucleotide amidase: JI748_06335.
* L-Rhamnose <=> L-Rhamnulose (R02437, EC 5.3.1.14). Catalysed by L-rhamnose isomerase / sugar isomerase: rhaI (JI748_09320).
* 2,4-Diketo-3-deoxy-L-fuconate <=> (S)-Lactate. 2,4-Diketo-3-deoxy-L-fuconate + H2O <=> (S)-Lactate + Pyruvate (R10691, EC 3.7.1.26). Catalysed by 2,4-didehydro-3-deoxy-L-rhamnonate hydrolase: JI748_00390.
* Deoxycytidine <=> Deoxyuridine. Deoxycytidine + H2O <=> Deoxyuridine + Ammonia (R02485, EC 3.5.4.5). Catalysed by cytidine deaminase: JI748_12500.
* Deoxyuridine <=> dUMP. ATP + Deoxyuridine <=> ADP + dUMP (R02099, EC 2.7.1.21). Catalysed by thymidine kinase: JI748_02625.
* Deoxyuridine <=> dUMP. dUMP + H2O <=> Deoxyuridine + Orthophosphate (R02102, EC 3.1.3.5, 3.1.3.89). Catalysed by 5'/3'-nucleotidase: surE; 5'-nucleotidase: JI748_09920; 5'-nucleotidase / UDP-sugar diphosphatase: JI748_02050.
* Deoxyuridine <=> Uracil. Deoxyuridine + Orthophosphate <=> Uracil + 2-Deoxy-D-ribose 1-phosphate (R02484, EC 2.4.2.4, 2.4.2.1). Catalysed by thymidine phosphorylase: deoA; purine-nucleoside phosphorylase: deoD.
* (R)-Lactaldehyde <=> Methylglyoxal. (R)-Lactaldehyde + NAD+ <=> Methylglyoxal + NADH + H+ (R02527, EC 1.1.1.79). Catalysed by glyoxylate/hydroxypyruvate reductase: JI748_11220, JI748_12390.
* (R)-S-Lactoylglutathione <=> Methylglyoxal. (R)-S-Lactoylglutathione <=> Glutathione + Methylglyoxal (R02530, EC 4.4.1.5). Catalysed by lactoylglutathione lyase: JI748_07730, JI748_12470.
* beta-D-Fructose 6-phosphate <=> alpha-D-Glucose 6-phosphate. alpha-D-Glucose 6-phosphate <=> beta-D-Fructose 6-phosphate (R02740, EC 5.3.1.9). Catalysed by glucose-6-phosphate isomerase: pgi.
* 2-Deoxy-D-ribose 1-phosphate <=> 2-Deoxy-D-ribose 5-phosphate (R02749, EC 5.4.2.7). Catalysed by phosphopentomutase: JI748_12480.
* 2-Deoxy-D-ribose 5-phosphate <=> D-Glyceraldehyde 3-phosphate. 2-Deoxy-D-ribose 5-phosphate <=> D-Glyceraldehyde 3-phosphate + Acetaldehyde (R01066, EC 4.1.2.4). Catalysed by deoxyribose-phosphate aldolase: deoC (JI748_12495).
* 2-Deoxy-D-ribose 5-phosphate <=> Deoxyribose. 2-Deoxy-D-ribose 5-phosphate + ADP <=> Deoxyribose + ATP (R02750, EC 2.7.1.15). Catalysed by ribokinase: JI748_14145.
* 3-Oxoacyl-[acyl-carrier protein] <=> (3R)-3-Hydroxyacyl-[acyl-carrier protein]. (3R)-3-Hydroxyacyl-[acyl-carrier protein] + NADP+ <=> 3-Oxoacyl-[acyl-carrier protein] + NADPH + H+ (R02767, EC 1.1.1.100). Catalysed by 3-oxoacyl-[acyl-carrier protein] reductase: fabG, JI748_09620.
* (3R)-3-Hydroxyacyl-[acyl-carrier protein] <=> trans-2,3-Dehydroacyl-[acyl-carrier protein]. (3R)-3-Hydroxyacyl-[acyl-carrier protein] <=> trans-2,3-Dehydroacyl-[acyl-carrier protein] + H2O (R10208, EC 4.2.1.59). Catalysed by 3-hydroxyacyl-[acyl-carrier protein] dehydratase / trans-2-decenoyl-[acyl-carrier protein] isomerase: fabA; 3-hydroxyacyl-[acyl-carrier-protein] dehydratase: fabZ.
* UDP-N-acetylmuramoyl-L-alanyl-gamma-D-glutamyl-L-lysine <=> UDPMurNAc(oyl-L-Ala-D-gamma-Glu-L-Lys-D-Ala-D-Ala). ATP + UDP-N-acetylmuramoyl-L-alanyl-gamma-D-glutamyl-L-lysine + D-Alanyl-D-alanine <=> ADP + Orthophosphate + UDPMurNAc(oyl-L-Ala-D-gamma-Glu-L-Lys-D-Ala-D-Ala) (R04573, EC 6.3.2.10). Catalysed by UDP-N-acetylmuramoyl-tripeptide--D-alanyl-D-alanine ligase: murF.
* UDPMurNAc(oyl-L-Ala-D-gamma-Glu-L-Lys-D-Ala-D-Ala) <=> MurAc(oyl-L-Ala-D-gamma-Glu-L-Lys-D-Ala-D-Ala)-diphospho-undecaprenol. UDPMurNAc(oyl-L-Ala-D-gamma-Glu-L-Lys-D-Ala-D-Ala) + di-trans,poly-cis-Undecaprenyl phosphate <=> UMP + MurAc(oyl-L-Ala-D-gamma-Glu-L-Lys-D-Ala-D-Ala)-diphospho-undecaprenol (R05629, EC 2.7.8.13). Catalysed by phospho-N-acetylmuramoyl-pentapeptide-transferase: JI748_03970.
* MurAc(oyl-L-Ala-D-gamma-Glu-L-Lys-D-Ala-D-Ala)-diphospho-undecaprenol <=> Undecaprenyl-diphospho-N-acetylmuramoyl-(N-acetylglucosamine)-L-alanyl-gamma-D-glutamyl-L-lysyl-D-alanyl-D-alanine. MurAc(oyl-L-Ala-D-gamma-Glu-L-Lys-D-Ala-D-Ala)-diphospho-undecaprenol + UDP-N-acetyl-alpha-D-glucosamine <=> Undecaprenyl-diphospho-N-acetylmuramoyl-(N-acetylglucosamine)-L-alanyl-gamma-D-glutamyl-L-lysyl-D-alanyl-D-alanine + UDP (R05662, EC 2.4.1.227). Catalysed by UDP-N-acetylglucosamine--N-acetylmuramyl-(pentapeptide) pyrophosphoryl-undecaprenol N-acetylglucosamine transferase: murG.
* XTP <=> Xanthosine 5'-phosphate. XTP + H2O <=> Xanthosine 5'-phosphate + Diphosphate (R02720, EC 3.6.1.66). Catalysed by XTP/dITP diphosphohydrolase: rdgB.
* Pantetheine <=> Pantetheine 4'-phosphate. ATP + Pantetheine <=> ADP + Pantetheine 4'-phosphate (R02971, EC 2.7.1.33). Catalysed by type I pantothenate kinase: JI748_15365.
* UDP-N-acetylmuramoyl-L-alanine <=> UDP-N-acetylmuramate. ATP + UDP-N-acetylmuramate + L-Alanine <=> ADP + Orthophosphate + UDP-N-acetylmuramoyl-L-alanine (R03193, EC 6.3.2.8). Catalysed by UDP-N-acetylmuramate--alanine ligase: JI748_04000.
* 4-Trimethylammoniobutanal <=> 4-Trimethylammoniobutanoate. 4-Trimethylammoniobutanal + NAD+ + H2O <=> 4-Trimethylammoniobutanoate + NADH + H+ (R03283, EC 1.2.1.3). Catalysed by aldehyde dehydrogenase (NAD+): JI748_11740, JI748_12490.
* 2-Carboxy-2,5-dihydro-5-oxofuran-2-acetate <=> 3-Carboxy-cis,cis-muconate (R03307, EC 5.5.1.2). Catalysed by 3-carboxy-cis,cis-muconate cycloisomerase: JI748_03200.
* 3-Carboxy-cis,cis-muconate <=> 3,4-Dihydroxybenzoate. 3,4-Dihydroxybenzoate + Oxygen <=> 3-Carboxy-cis,cis-muconate (R01631, EC 1.13.11.3). Catalysed by protocatechuate 3,4-dioxygenase, alpha subunit: pcaG (JI748_03195); protocatechuate 3,4-dioxygenase, beta subunit: pcaH (JI748_03190).
* 2-Carboxy-2,5-dihydro-5-oxofuran-2-acetate <=> 2-Oxo-2,3-dihydrofuran-5-acetate. 2-Carboxy-2,5-dihydro-5-oxofuran-2-acetate <=> 2-Oxo-2,3-dihydrofuran-5-acetate + CO2 (R03470, EC 4.1.1.44). Catalysed by 4-carboxymuconolactone decarboxylase: pcaC (JI748_03185).
* 2',3'-Cyclic AMP <=> 3'-AMP. 2',3'-Cyclic AMP + H2O <=> 3'-AMP (R03537, EC 3.1.4.16). Catalysed by 2',3'-cyclic-nucleotide 2'-phosphodiesterase / 3'-nucleotidase: JI748_02825; 2',3'-cyclic-nucleotide 2'-phosphodiesterase: JI748_01435.
* 3'-AMP <=> Adenosine. 3'-AMP + H2O <=> Adenosine + Orthophosphate (R01562, EC 3.1.3.6). Catalysed by 2',3'-cyclic-nucleotide 2'-phosphodiesterase / 3'-nucleotidase: JI748_02825; 5'/3'-nucleotidase: surE.
* 2',3'-Cyclic UMP <=> 3'-UMP. 2',3'-Cyclic UMP + H2O <=> 3'-UMP (R03538, EC 3.1.4.16). Catalysed by 2',3'-cyclic-nucleotide 2'-phosphodiesterase / 3'-nucleotidase: JI748_02825; 2',3'-cyclic-nucleotide 2'-phosphodiesterase: JI748_01435.
* 3'-UMP <=> Uridine. 3'-UMP + H2O <=> Uridine + Orthophosphate (R01877, EC 3.1.3.6). Catalysed by 2',3'-cyclic-nucleotide 2'-phosphodiesterase / 3'-nucleotidase: JI748_02825; 5'/3'-nucleotidase: surE.
* Carbamate <=> Carbamoyl phosphate. ATP + Carbamate <=> ADP + Carbamoyl phosphate (R01395, EC 6.3.5.5). Catalysed by carbamoyl-phosphate synthase large subunit: carB; carbamoyl-phosphate synthase small subunit: carA.
* L-Selenocysteine <=> L-Alanine + Hydrogen selenide. L-Selenocysteine + Reduced acceptor <=> Hydrogen selenide + L-Alanine + Acceptor (R03599, EC 4.4.1.16). Catalysed by cysteine desulfurase / selenocysteine lyase: JI748_07290.
* 2-Dehydro-3-deoxy-L-fuconate <=> L-Fuconate. L-Fuconate <=> 2-Dehydro-3-deoxy-L-fuconate + H2O (R03688, EC 4.2.1.68). Catalysed by L-fuconate dehydratase: JI748_16415.
* Phylloquinone <=> Phylloquinol. Phylloquinone + NADH + H+ <=> Phylloquinol + NAD+ (R03816, EC 1.6.5.2). Catalysed by NAD(P)H dehydrogenase (quinone): JI748_05730, JI748_11015.
* Glutaminyl-tRNA <=> L-Glutamyl-tRNA(Gln). Glutaminyl-tRNA + L-Glutamate + Orthophosphate + ADP <=> L-Glutamyl-tRNA(Gln) + L-Glutamine + ATP + H2O (R03905, EC 6.3.5.7). Catalysed by aspartyl-tRNA(Asn)/glutamyl-tRNA(Gln) amidotransferase subunit A: gatA (JI748_06495), JI748_08580; aspartyl-tRNA(Asn)/glutamyl-tRNA(Gln) amidotransferase subunit B: gatB (JI748_06470); aspartyl-tRNA(Asn)/glutamyl-tRNA(Gln) amidotransferase subunit C: gatC (JI748_06510).
* 2',3'-Cyclic CMP <=> 3'-CMP. 2',3'-Cyclic CMP + H2O <=> 3'-CMP (R03929, EC 3.1.4.16). Catalysed by 2',3'-cyclic-nucleotide 2'-phosphodiesterase / 3'-nucleotidase: JI748_02825; 2',3'-cyclic-nucleotide 2'-phosphodiesterase: JI748_01435.
* 3'-CMP <=> Cytidine. 3'-CMP + H2O <=> Cytidine + Orthophosphate (R02370, EC 3.1.3.6). Catalysed by 2',3'-cyclic-nucleotide 2'-phosphodiesterase / 3'-nucleotidase: JI748_02825; 5'/3'-nucleotidase: surE.
* 3-Hydroxyisovaleryl-CoA <=> 3-Methylcrotonyl-CoA. 3-Hydroxyisovaleryl-CoA <=> 3-Methylcrotonyl-CoA + H2O (R04137, EC 4.2.1.17). Catalysed by 3-hydroxyacyl-CoA dehydrogenase / enoyl-CoA hydratase / 3-hydroxybutyryl-CoA epimerase: JI748_00595.
* Globoside <=> alpha-D-Galactosyl-(1->4)-beta-D-galactosyl-(1->4)-beta-D-glucosyl-(1<->1)-ceramide. alpha-D-Galactosyl-(1->4)-beta-D-galactosyl-(1->4)-beta-D-glucosyl-(1<->1)-ceramide + N-Acetyl-D-galactosamine <=> Globoside + H2O (R04184, EC 3.2.1.52). Catalysed by hexosaminidase: JI748_13080.
* alpha-D-Galactosyl-(1->4)-beta-D-galactosyl-(1->4)-beta-D-glucosyl-(1<->1)-ceramide <=> Lactosylceramide. alpha-D-Galactosyl-(1->4)-beta-D-galactosyl-(1->4)-beta-D-glucosyl-(1<->1)-ceramide + H2O <=> D-Galactose + Lactosylceramide (R03618, EC 3.2.1.22). Catalysed by alpha-galactosidase: JI748_02355.
* (2S,3S)-3-Hydroxy-2-methylbutanoyl-CoA <=> 2-Methylacetoacetyl-CoA. (2S,3S)-3-Hydroxy-2-methylbutanoyl-CoA + NAD+ <=> 2-Methylacetoacetyl-CoA + NADH + H+ (R04203, EC 1.1.1.35). Catalysed by 3-hydroxyacyl-CoA dehydrogenase / enoyl-CoA hydratase / 3-hydroxybutyryl-CoA epimerase: JI748_00595.
* (2S,3S)-3-Hydroxy-2-methylbutanoyl-CoA <=> 2-Methylbut-2-enoyl-CoA. (2S,3S)-3-Hydroxy-2-methylbutanoyl-CoA <=> 2-Methylbut-2-enoyl-CoA + H2O (R04204, EC 4.2.1.17). Catalysed by 3-hydroxyacyl-CoA dehydrogenase / enoyl-CoA hydratase / 3-hydroxybutyryl-CoA epimerase: JI748_00595.
* N-Acetyl-D-galactosaminyl-(N-acetylneuraminyl)-D-galactosyl-D-glucosylceramide <=> GM3. N-Acetyl-D-galactosaminyl-(N-acetylneuraminyl)-D-galactosyl-D-glucosylceramide + H2O <=> GM3 + N-Acetyl-D-galactosamine (R04586, EC 3.2.1.52). Catalysed by hexosaminidase: JI748_13080.
* 5-Hydroxyindoleacetaldehyde <=> 5-Hydroxyindoleacetate. 5-Hydroxyindoleacetaldehyde + NAD+ + H2O <=> 5-Hydroxyindoleacetate + H+ + NADH (R04903, EC 1.2.1.3). Catalysed by aldehyde dehydrogenase (NAD+): JI748_11740, JI748_12490.
* L-Selenocystathionine <=> Selenohomocysteine. L-Selenocystathionine + H2O <=> Selenohomocysteine + Ammonia + Pyruvate (R04941, EC 4.4.1.13). Catalysed by cysteine-S-conjugate beta-lyase: metC.
* Selenohomocysteine <=> L-Selenomethionine. Selenohomocysteine + 5-Methyltetrahydropteroyltri-L-glutamate <=> L-Selenomethionine + Tetrahydropteroyltri-L-glutamate (R09365, EC 2.1.1.13, 2.1.1.14). Catalysed by 5-methyltetrahydrofolate--homocysteine methyltransferase: metH; 5-methyltetrahydropteroyltriglutamate--homocysteine methyltransferase: JI748_08245.
* L-Selenomethionine <=> Selenomethionyl-tRNA(Met). ATP + L-Selenomethionine + tRNA(Met) <=> AMP + Diphosphate + Selenomethionyl-tRNA(Met) (R04773, EC 6.1.1.10). Catalysed by methionyl-tRNA synthetase: JI748_06270.
* GA2 <=> Lactosylceramide. GA2 + H2O <=> Lactosylceramide + N-Acetyl-D-galactosamine (R03492, EC 3.2.1.52). Catalysed by hexosaminidase: JI748_13080.
* 2',3'-Cyclic GMP <=> Guanosine 3'-phosphate. 2',3'-Cyclic GMP + H2O <=> Guanosine 3'-phosphate (R05135, EC 3.1.4.16). Catalysed by 2',3'-cyclic-nucleotide 2'-phosphodiesterase / 3'-nucleotidase: JI748_02825; 2',3'-cyclic-nucleotide 2'-phosphodiesterase: JI748_01435.
* Guanosine 3'-phosphate <=> Guanosine. Guanosine 3'-phosphate + H2O <=> Guanosine + Orthophosphate (R02148, EC 3.1.3.6). Catalysed by 2',3'-cyclic-nucleotide 2'-phosphodiesterase / 3'-nucleotidase: JI748_02825; 5'/3'-nucleotidase: surE.
* trans-3-Chloroacrylic acid <=> trans-3-Chloroallyl aldehyde. trans-3-Chloroallyl aldehyde + H2O <=> trans-3-Chloroacrylic acid + 2 H+ (R05237, EC 1.2.1.3). Catalysed by aldehyde dehydrogenase (NAD+): JI748_11740, JI748_12490.
* trans-3-Chloroallyl aldehyde <=> trans-3-Chloro-2-propene-1-ol. trans-3-Chloro-2-propene-1-ol + NAD+ <=> trans-3-Chloroallyl aldehyde + NADH + H+ (R05233, EC 1.1.1.1). Catalysed by S-(hydroxymethyl)glutathione dehydrogenase / alcohol dehydrogenase: JI748_05275.
* cis-3-Chloroacrylic acid <=> cis-3-Chloroallyl aldehyde. cis-3-Chloroallyl aldehyde + H2O <=> cis-3-Chloroacrylic acid + 2 H+ (R05238, EC 1.2.1.3). Catalysed by aldehyde dehydrogenase (NAD+): JI748_11740, JI748_12490.
* cis-3-Chloroallyl aldehyde <=> cis-3-Chloro-2-propene-1-ol. cis-3-Chloro-2-propene-1-ol + NAD+ <=> cis-3-Chloroallyl aldehyde + NADH + H+ (R05234, EC 1.1.1.1). Catalysed by S-(hydroxymethyl)glutathione dehydrogenase / alcohol dehydrogenase: JI748_05275.
* Chloroacetic acid <=> Chloroacetaldehyde. Chloroacetaldehyde + NAD+ + H2O <=> Chloroacetic acid + NADH + H+ (R05286, EC 1.2.1.3). Catalysed by aldehyde dehydrogenase (NAD+): JI748_11740, JI748_12490.
* 4-Chlorocatechol <=> 5-Chloro-2-hydroxymuconic semialdehyde. 4-Chlorocatechol + Oxygen <=> 5-Chloro-2-hydroxymuconic semialdehyde (R05406, EC 1.13.11.2). Catalysed by catechol 2,3-dioxygenase: JI748_13065.
* Cobalt-precorrin 3 <=> Cobalt-precorrin 4. Cobalt-precorrin 3 + S-Adenosyl-L-methionine <=> Cobalt-precorrin 4 + S-Adenosyl-L-homocysteine (R05809, EC 2.1.1.131). Catalysed by precorrin-3B C17-methyltransferase / cobalt-factor III methyltransferase: JI748_09435.
* L-Allothreonine <=> Glycine. L-Allothreonine <=> Glycine + Acetaldehyde (R06171, EC 4.1.2.48). Catalysed by threonine aldolase: ltaE.
* Linamarin <=> Acetone cyanohydrin. Linamarin + H2O <=> Acetone cyanohydrin + beta-D-Glucose (R10040, EC 3.2.1.21). Catalysed by beta-glucosidase: JI748_10700.
* 2-Dehydro-3-deoxy-L-fuconate <=> 2,4-Diketo-3-deoxy-L-fuconate. 2-Dehydro-3-deoxy-L-fuconate + NAD+ <=> 2,4-Diketo-3-deoxy-L-fuconate + NADH + H+ (R10690, EC 1.1.1.434). Catalysed by 2-dehydro-3-deoxy-L-fuconate 4-dehydrogenase: JI748_16420.
* L-Allothreonine <=> L-2-Amino-3-oxobutanoic acid. L-Allothreonine + NADP+ <=> L-2-Amino-3-oxobutanoic acid + NADPH + H+ (R10851, EC 1.1.1.381). Catalysed by 3-hydroxy acid dehydrogenase / malonic semialdehyde reductase: JI748_01710.
* (S)-2-Aminobutanoate <=> 2-Oxobutanoate. (S)-2-Aminobutanoate + 2-Oxoglutarate <=> 2-Oxobutanoate + L-Glutamate (R10991, EC 2.6.1.42). Catalysed by branched-chain amino acid aminotransferase: JI748_02420.
* (S)-2-Aminobutanoate <=> gamma-L-Glutamyl-L-2-aminobutyrate. ATP + L-Glutamate + (S)-2-Aminobutanoate <=> ADP + Orthophosphate + gamma-L-Glutamyl-L-2-aminobutyrate (R10993, EC 6.3.2.2). Catalysed by glutamate---cysteine ligase: JI748_10280.
* gamma-L-Glutamyl-L-2-aminobutyrate <=> Ophthalmate. ATP + gamma-L-Glutamyl-L-2-aminobutyrate + Glycine <=> ADP + Orthophosphate + Ophthalmate (R10994, EC 6.3.2.3). Catalysed by glutathione synthase: gshB.
* Acyl-[acyl-carrier protein] <=> Acyl phosphate. Acyl-[acyl-carrier protein] + Orthophosphate <=> Acyl phosphate + Acyl-carrier protein (R12240, EC 2.3.1.274). Catalysed by phosphate acyltransferase: plsX (JI748_08030).
* UDP-N-acetylmuramoyl-L-alanine <=> UDP-N-acetyl-alpha-D-muramoyl-L-alanyl-L-glutamate. ATP + UDP-N-acetylmuramoyl-L-alanine + L-Glutamate <=> ADP + Orthophosphate + UDP-N-acetyl-alpha-D-muramoyl-L-alanyl-L-glutamate (R12272, EC 6.3.2.53). Catalysed by UDP-N-acetylmuramoyl-L-alanine---L-glutamate ligase: murD (JI748_02225).
* UDP-N-acetyl-alpha-D-muramoyl-L-alanyl-L-glutamate <=> UDP-N-acetylmuramoyl-L-alanyl-D-glutamate. ATP + UDP-N-acetyl-alpha-D-muramoyl-L-alanyl-L-glutamate + H2O <=> AMP + Diphosphate + UDP-N-acetylmuramoyl-L-alanyl-D-glutamate (R12271, EC 5.1.1.23). Catalysed by UDP-N-acetyl-alpha-D-muramoyl-L-alanyl-L-glutamate epimerase: JI748_02230.
* Daidzin <=> Daidzein. Daidzin + H2O <=> Daidzein + beta-D-Glucose (R13051, EC 3.2.1.21). Catalysed by beta-glucosidase: JI748_10700.
* Acyl-[acyl-carrier protein] + Malonyl-[acyl-carrier protein] <=> 3-Oxoacyl-[acyl-carrier protein] + CO2 + Acyl-carrier protein (R02768, EC 2.3.1.179, 2.3.1.41). Catalysed by 3-oxoacyl-[acyl-carrier-protein] synthase I: fabB; 3-oxoacyl-[acyl-carrier-protein] synthase II: fabF.

[Other genes on the map]
* petA (JI748_02290): ubiquinol-cytochrome c reductase iron-sulfur subunit [K00411; EC 7.1.1.8]
* JI748_02295: cytochrome b N-terminal domain-containing protein [K00412]
* JI748_02300: cytochrome c1 [K00413]
* cydX (JI748_09345): cytochrome bd-I oxidase subunit CydX [K00424; EC 7.1.1.7]
* JI748_10105: F0F1 ATP synthase subunit A [K02108]
* JI748_10115: ATP F0F1 synthase subunit B [K02109]
* JI748_10120: ATP F0F1 synthase subunit B [K02109]
* JI748_10110: F0F1 ATP synthase subunit C [K02110]
* JI748_16155: F0F1 ATP synthase subunit alpha [K02111; EC 7.1.2.2, 7.2.2.1]
* atpD (JI748_16165): F0F1 ATP synthase subunit beta [K02112; EC 7.1.2.2, 7.2.2.1]
* JI748_16150: F0F1 ATP synthase subunit delta [K02113]
* JI748_16170: F0F1 ATP synthase subunit epsilon [K02114]
* JI748_16160: F0F1 ATP synthase subunit gamma [K02115]
* JI748_10195: cytochrome c oxidase assembly protein [K02258]
* ctaD (JI748_10210): cytochrome c oxidase subunit I [K02274; EC 7.1.1.9]
* coxB (JI748_10215): cytochrome c oxidase subunit II [K02275; EC 7.1.1.9]
* coxB (JI748_12200): cytochrome c oxidase subunit II [K02275; EC 7.1.1.9]
* coxB (JI748_13160): cytochrome c oxidase subunit II [K02275; EC 7.1.1.9]
* JI748_10190: cytochrome c oxidase subunit 3 [K02276; EC 7.1.1.9]
* JI748_00395: ribose ABC transporter [K02431; EC 5.1.3.29]
* JI748_11825: glucosamine-6-phosphate deaminase [K02564; EC 3.5.99.6]
* JI748_16315: 6-phosphogluconolactonase [K02564; EC 3.5.99.6]
* JI748_03390: penicillin-binding protein 2 [K03587; EC 3.4.16.4]
* JI748_03955: penicillin-binding protein 2 [K03587; EC 3.4.16.4]
* mtgA (JI748_16825): monofunctional biosynthetic peptidoglycan transglycosylase [K03814; EC 2.4.99.28]
* JI748_08870: NAD(P)/FAD-dependent oxidoreductase [K03885; EC 1.6.5.9]
* JI748_05945: penicillin-binding protein 1A [K05366; EC 2.4.99.28, 3.4.16.4]
* JI748_09125: PBP1A family penicillin-binding protein [K05366; EC 2.4.99.28, 3.4.16.4]
* JI748_14260: PBP1A family penicillin-binding protein [K05366; EC 2.4.99.28, 3.4.16.4]
* JI748_05990: D-alanyl-D-alanine carboxypeptidase [K07258; EC 3.4.16.4]
* JI748_06255: D-alanyl-D-alanine carboxypeptidase [K07258; EC 3.4.16.4]
* JI748_12385: c-type cytochrome [K08738]
* ctaD (JI748_12205): cytochrome c oxidase subunit I [K15408; EC 7.1.1.9]
* ctaD (JI748_13155): cytochrome c oxidase subunit I [K15408; EC 7.1.1.9]
* JI748_08660: AGE family epimerase/isomerase [K18479; EC 5.3.1.31]
* JI748_00320: alpha-hydroxy-acid oxidizing protein [K29125; EC 1.1.5.15]

[Modules complete in this genome]
* Valine/isoleucine biosynthesis, pyruvate => valine / 2-oxobutanoate => isoleucine (M00019)
* Serine biosynthesis, glycerate-3P => serine (M00020)
* Cysteine biosynthesis, serine => cysteine (M00021)
* Shikimate pathway, phosphoenolpyruvate + erythrose-4P => chorismate (M00022)
* Tryptophan biosynthesis, chorismate => tryptophan (M00023)
* C10-C20 isoprenoid biosynthesis, bacteria (M00364)
* Histidine biosynthesis, PRPP => histidine (M00026)
* Ornithine biosynthesis, glutamate => ornithine (M00028)
* De novo purine biosynthesis, PRPP + glutamine => IMP (M00048)
* Adenine ribonucleotide biosynthesis, IMP => ADP,ATP (M00049)
* Guanine ribonucleotide biosynthesis, IMP => GDP,GTP (M00050)
* Pyrimidine ribonucleotide biosynthesis, UMP => UDP/UTP,CDP/CTP (M00052)
* Deoxyribonucleotide biosynthesis, ADP/GDP/CDP/UDP => dATP/dGTP/dCTP/dUTP (M00053)
* beta-Oxidation, acyl-CoA synthesis (M00086)
* Glucuronate degradation, glucuronate => pyruvate + glyceraldehyde-3P (M00061)
* Cytochrome bd ubiquinol oxidase (M00153)
* NADH:quinone oxidoreductase, prokaryotes (M00144)
* Succinate dehydrogenase, prokaryotes (M00149)
* Citrate cycle, first carbon oxidation, oxaloacetate => 2-oxoglutarate (M00010)
* Citrate cycle, second carbon oxidation, 2-oxoglutarate => oxaloacetate (M00011)
* Glycolysis, core module involving three-carbon compounds (M00002)
* Gluconeogenesis, oxaloacetate => fructose-6P (M00003)
* Pentose phosphate pathway (Pentose phosphate cycle) (M00004)
* PRPP biosynthesis, ribose-5P => PRPP (M00005)
* Pentose phosphate pathway, oxidative phase, glucose-6P => ribulose-5P (M00006)
* Glutathione biosynthesis, glutamate => glutathione (M00118)
* Pentose phosphate pathway, non-oxidative phase, fructose-6P => ribose-5P (M00007)
* Entner-Doudoroff pathway, glucose-6P => glyceraldehyde-3P + pyruvate (M00008)
* Citrate cycle (TCA cycle, Krebs cycle) (M00009)
* Proline biosynthesis, glutamate => proline (M00015)
* Lysine biosynthesis, succinyl-DAP pathway, aspartate => lysine (M00016)
* Lycopene biosynthesis, geranylgeranyl-PP => lycopene (M00097)
* Cytochrome bc1 complex respiratory unit (M00151)
* Cytochrome c oxidase, prokaryotes (M00155)
* Glycine cleavage system (M00621)
* Isoleucine biosynthesis, threonine => 2-oxobutanoate => isoleucine (M00570)
* F-type ATPase, prokaryotes and chloroplasts (M00157)
* Leucine biosynthesis, 2-oxoisovalerate => 2-oxoisocaproate (M00432)
* Fatty acid biosynthesis, initiation (M00082)
* Fatty acid biosynthesis, elongation (M00083)
* Pyruvate oxidation, pyruvate => acetyl-CoA (M00307)
* CAM (Crassulacean acid metabolism), light (M00169)
* Arginine biosynthesis, ornithine => arginine (M00844)
* Glycogen biosynthesis, glucose-1P => glycogen/starch (M00854)
* Lipoic acid biosynthesis, plants and bacteria, octanoyl-ACP => dihydrolipoyl-E2/H (M00881)
* Molybdenum cofactor biosynthesis, GTP => molybdenum cofactor (M00880)
* Pyrimidine deoxyribonucleotide biosynthesis, UDP => dTTP (M00938)
* UDP-L-FucNAc biosynthesis, UDP-GlcNAc => UDP-L-FucNAc (M00923)
* Proline degradation, proline => glutamate (M00970)
* Guanine ribonucleotide degradation, GMP => Urate (M00959)
* UDP-GlcNAc biosynthesis, prokaryotes, Fru-6P => UDP-GlcNAc (M00909)
* Adenine ribonucleotide degradation, AMP => Urate (M00958)
* UDP-MurNAc biosynthesis, Fru-6P => UDP-MurNAc (M00995)
* GDP-L-Fuc biosynthesis, GDP-Man => GDP-L-Fuc (M01016)
* Astaxanthin biosynthesis, beta-carotene => astaxanthin (M01044)
* UDP-Galf biosynthesis, UDP-Glc => UDP-Galf (M01004)
* Sulfide oxidation, sulfide => sulfur (M00985)
* Zeaxanthin biosynthesis, lycopene => beta-carotene => zeaxanthin (M01045)
* Methylcitrate cycle (M00982)
